One subsystem of Pseudomonas_aeruginosa_S86968_SEED_model (liaochen1988/Source_code_for_Pseudomonas_Metabolomics_Paper), a genome-scale metabolic model of Pseudomonas aeruginosa: 19 reactions and 18 genes.
The model file names no subsystems; reactions are grouped by the subsystem or pathway that their identifiers have in BiGG, VMH, KEGG or MetaCyc, so a group may be only a fragment of its pathway.

- NAD + (S)-3-Hydroxyhexadecanoyl-CoA <=> NADH + H+ + 3-Oxopalmitoyl-CoA in the cytosol_0. (S)-3-Hydroxyhexadecanoyl-CoA:NAD+ oxidoreductase (EC 1.1.1.211, 1.1.1.35), encoded by (unknown gene and (fig|287.6631.peg.2774 or fig|287.6631.peg.6126 or fig|287.6631.peg.3753 or fig|287.6631.peg.2128 or fig|287.6631.peg.3640)) or (fig|287.6631.peg.2774 or fig|287.6631.peg.2128 or fig|287.6631.peg.3640 or fig|287.6631.peg.3753 or fig|287.6631.peg.6126).
- Acetyl-CoA + Myristoyl-CoA <=> CoA + 3-Oxopalmitoyl-CoA in the cytosol_0. myristoyl-CoA:acetylCoA C-myristoyltransferase (EC 2.3.1.155, 2.3.1.16), encoded by fig|287.6631.peg.1121 or fig|287.6631.peg.3641 or fig|287.6631.peg.2775 or fig|287.6631.peg.5695 or fig|287.6631.peg.2129 or fig|287.6631.peg.1655.
- Acetyl-CoA + Hexanoyl-CoA <=> CoA + 3-Oxooctanoyl-CoA in the cytosol_0. Hexanoyl-CoA:acetyl-CoA C-acyltransferase (EC 2.3.1.16), encoded by fig|287.6631.peg.1655 or fig|287.6631.peg.3641 or fig|287.6631.peg.1121 or fig|287.6631.peg.2775 or fig|287.6631.peg.2129 or fig|287.6631.peg.5695.
- NAD + (S)-Hydroxyoctanoyl-CoA <=> NADH + H+ + 3-Oxooctanoyl-CoA in the cytosol_0. (S)-Hydroxyoctanoyl-CoA:NAD+ oxidoreductase (EC 1.1.1.211, 1.1.1.35), encoded by ((fig|287.6631.peg.3640 or fig|287.6631.peg.2128 or fig|287.6631.peg.3753 or fig|287.6631.peg.6126 or fig|287.6631.peg.2774) and unknown gene) or (fig|287.6631.peg.3753 or fig|287.6631.peg.2128 or fig|287.6631.peg.3640 or fig|287.6631.peg.6126 or fig|287.6631.peg.2774).
- (S)-Hydroxydecanoyl-CoA <=> H2O + (2E)-Decenoyl-CoA in the cytosol_0. (S)-Hydroxydecanoyl-CoA hydro-lyase (EC 4.2.1.17, 4.2.1.74), encoded by fig|287.6631.peg.6360 or fig|287.6631.peg.1683 or fig|287.6631.peg.2309 or fig|287.6631.peg.4444 or fig|287.6631.peg.6126 or fig|287.6631.peg.3640 or fig|287.6631.peg.2128 or fig|287.6631.peg.5082.
- (S)-3-Hydroxydodecanoyl-CoA <=> H2O + (2E)-Dodecenoyl-CoA in the cytosol_0. (S)-3-Hydroxydodecanoyl-CoA hydro-lyase (EC 4.2.1.17, 4.2.1.74), encoded by fig|287.6631.peg.6126 or fig|287.6631.peg.4444 or fig|287.6631.peg.1683 or fig|287.6631.peg.2309 or fig|287.6631.peg.6360 or fig|287.6631.peg.5082 or fig|287.6631.peg.3640 or fig|287.6631.peg.2128.
- NAD + (S)-3-Hydroxytetradecanoyl-CoA <=> NADH + H+ + 3-Oxotetradecanoyl-CoA in the cytosol_0. (S)-3-Hydroxytetradecanoyl-CoA:NAD+ oxidoreductase (EC 1.1.1.211, 1.1.1.35), encoded by ((fig|287.6631.peg.3753 or fig|287.6631.peg.3640 or fig|287.6631.peg.2128 or fig|287.6631.peg.6126 or fig|287.6631.peg.2774) and unknown gene) or (fig|287.6631.peg.2774 or fig|287.6631.peg.6126 or fig|287.6631.peg.3640 or fig|287.6631.peg.2128 or fig|287.6631.peg.3753).
- Acetyl-CoA + Lauroyl-CoA <=> CoA + 3-Oxotetradecanoyl-CoA in the cytosol_0. Lauroyl-CoA:acetyl-CoA C-acyltransferase (EC 2.3.1.16), encoded by fig|287.6631.peg.1655 or fig|287.6631.peg.2775 or fig|287.6631.peg.3641 or fig|287.6631.peg.1121 or fig|287.6631.peg.2129 or fig|287.6631.peg.5695.
- (S)-3-Hydroxyhexadecanoyl-CoA <=> H2O + (2E)-Hexadecenoyl-CoA in the cytosol_0. (S)-3-Hydroxyhexadecanoyl-CoA hydro-lyase (EC 4.2.1.17, 4.2.1.74), encoded by fig|287.6631.peg.6126 or fig|287.6631.peg.4444 or fig|287.6631.peg.1683 or fig|287.6631.peg.2309 or fig|287.6631.peg.6360 or fig|287.6631.peg.5082 or fig|287.6631.peg.2128 or fig|287.6631.peg.3640.
- NAD + (S)-Hydroxydecanoyl-CoA <=> NADH + H+ + 3-Oxodecanoyl-CoA in the cytosol_0. (S)-Hydroxydecanoyl-CoA:NAD+ oxidoreductase (EC 1.1.1.211, 1.1.1.35), encoded by (unknown gene and (fig|287.6631.peg.2774 or fig|287.6631.peg.3753 or fig|287.6631.peg.2128 or fig|287.6631.peg.3640 or fig|287.6631.peg.6126)) or (fig|287.6631.peg.6126 or fig|287.6631.peg.3640 or fig|287.6631.peg.2128 or fig|287.6631.peg.3753 or fig|287.6631.peg.2774).
- Acetyl-CoA + Octanoyl-CoA <=> CoA + 3-Oxodecanoyl-CoA in the cytosol_0. Octanoyl-CoA:acetyl-CoA C-acyltransferase (EC 2.3.1.16), encoded by fig|287.6631.peg.2129 or fig|287.6631.peg.5695 or fig|287.6631.peg.3641 or fig|287.6631.peg.1121 or fig|287.6631.peg.2775 or fig|287.6631.peg.1655.
- (S)-Hydroxyoctanoyl-CoA <=> H2O + (2E)-Octenoyl-CoA in the cytosol_0. (S)-Hydroxyoctanoyl-CoA hydro-lyase (EC 4.2.1.17, 4.2.1.74), encoded by fig|287.6631.peg.5082 or fig|287.6631.peg.3640 or fig|287.6631.peg.2128 or fig|287.6631.peg.1683 or fig|287.6631.peg.2309 or fig|287.6631.peg.6360 or fig|287.6631.peg.6126 or fig|287.6631.peg.4444.
- Acetyl-CoA + Decanoyl-CoA <=> CoA + 3-Oxododecanoyl-CoA in the cytosol_0. Decanoyl-CoA:acetyl-CoA C-acyltransferase (EC 2.3.1.16), encoded by fig|287.6631.peg.1655 or fig|287.6631.peg.3641 or fig|287.6631.peg.2775 or fig|287.6631.peg.1121 or fig|287.6631.peg.5695 or fig|287.6631.peg.2129.
- NAD + (S)-3-Hydroxydodecanoyl-CoA <=> NADH + H+ + 3-Oxododecanoyl-CoA in the cytosol_0. (S)-3-Hydroxydodecanoyl-CoA:NAD+ oxidoreductase (EC 1.1.1.211, 1.1.1.35), encoded by (unknown gene and (fig|287.6631.peg.2774 or fig|287.6631.peg.3753 or fig|287.6631.peg.3640 or fig|287.6631.peg.2128 or fig|287.6631.peg.6126)) or (fig|287.6631.peg.2774 or fig|287.6631.peg.3753 or fig|287.6631.peg.3640 or fig|287.6631.peg.2128 or fig|287.6631.peg.6126).
- NAD + (S)-3-Hydroxyacyl-CoA <=> NADH + H+ + 3-Oxoacyl-CoA in the cytosol_0. (3S)-3-Hydroxyacyl-CoA:NAD+ oxidoreductase (EC 1.1.1.-, 1.1.1.211, 1.1.1.35), encoded by fig|287.6631.peg.2774 or fig|287.6631.peg.6126 or fig|287.6631.peg.2128 or fig|287.6631.peg.3640 or fig|287.6631.peg.3753.
- NAD + (S)-Hydroxyhexanoyl-CoA <=> NADH + H+ + 3-Oxohexanoyl-CoA in the cytosol_0. (S)-Hydroxyhexanoyl-CoA:NAD+ oxidoreductase (EC 1.1.1.211, 1.1.1.35), encoded by ((fig|287.6631.peg.3753 or fig|287.6631.peg.2128 or fig|287.6631.peg.3640 or fig|287.6631.peg.6126 or fig|287.6631.peg.2774) and unknown gene) or (fig|287.6631.peg.6126 or fig|287.6631.peg.3753 or fig|287.6631.peg.3640 or fig|287.6631.peg.2128 or fig|287.6631.peg.2774).
- Acetyl-CoA + Butyryl-CoA <=> CoA + 3-Oxohexanoyl-CoA in the cytosol_0. butanoyl CoA acetyl CoA C butanoyltransferase (EC 2.3.1.16, 2.3.1.9), encoded by (fig|287.6631.peg.5695 or fig|287.6631.peg.2129 or fig|287.6631.peg.1121 or fig|287.6631.peg.3641 or fig|287.6631.peg.2775 or fig|287.6631.peg.1655) or (fig|287.6631.peg.3641 or fig|287.6631.peg.1121 or fig|287.6631.peg.2775 or fig|287.6631.peg.1477 or fig|287.6631.peg.3347 or fig|287.6631.peg.1655).
- (S)-3-Hydroxytetradecanoyl-CoA <=> H2O + (2E)-Tetradecenoyl-CoA in the cytosol_0. (S)-3-Hydroxytetradecanoyl-CoA hydro-lyase (EC 4.2.1.17, 4.2.1.74), encoded by fig|287.6631.peg.2309 or fig|287.6631.peg.1683 or fig|287.6631.peg.6360 or fig|287.6631.peg.6126 or fig|287.6631.peg.4444 or fig|287.6631.peg.5082 or fig|287.6631.peg.3640 or fig|287.6631.peg.2128.
- (S)-Hydroxyhexanoyl-CoA => H2O + (2E)-Hexenoyl-CoA in the cytosol_0. (S)-Hydroxyhexanoyl-CoA hydro-lyase (EC 4.2.1.-, 4.2.1.17, 4.2.1.74), encoded by unknown gene.

Subsystem: Fatty acid elongation